Path2Models BMID000000142070: Citrate cycle (TCA cycle)
Organism: Halobacteroides halobius (strain ATCC 35273 / DSM 5150 / MD-1)
14 reactions and 14 genes.
The model assigns no subsystems; reactions are grouped by the KEGG pathway of their KEGG reaction, so a group may be only a fragment of its pathway. Arrows are two-way because the pipeline did not curate directions.

1. (S)-malate hydro-lyase (fumarate-forming) (MNXR2338_i), EC 4.2.1.2
   H2O + fumarate(2-) <-> (S)-malate  (intracellular)
   Genes: Halha_2034 or Halha_2035

2. isocitrate hydro-lyase (cis-aconitate-forming) (MNXR30609_i), EC 4.2.1.3
   H2O + cis-aconitate(3-) <-> isocitrate(3-)  (intracellular)
   Genes: Halha_0315

3. Isocitrate:NAD+ oxidoreductase (decarboxylating) (MNXR31728_i), EC 1.1.1.286, 1.1.1.41
   NAD(+) + isocitrate(3-) <-> NADH(2-) + CO(2) + 2-oxoglutarate  (intracellular)
   Genes: Halha_2299

4. oxalosuccinate carboxy-lyase (2-oxoglutarate-forming) (MNXR5404_i), EC 1.1.1.41, 1.1.1.42, 4.1.1.-
   H(+) + oxalatosuccinate(3-) <-> CO(2) + 2-oxoglutarate  (intracellular)
   Genes: Halha_2299

5. pyruvate:ferredoxin 2-oxidoreductase (CoA-acetylating) (MNXR56605_i), EC 1.2.7.-, 1.2.7.1
   H(+) + CO(2) + reduced ferredoxin + acetyl-CoA(4-) <-> CoA + oxidized ferredoxin + pyruvate  (intracellular)
   Genes: Halha_0051 or Halha_0052 or Halha_0053 or Halha_0054 or Halha_2594 or Halha_0049

6. pyruvate:thiamin diphosphate acetaldehydetransferase (decarboxylating) (MNXR59103_i), EC 1.2.4.1, 2.2.1.6, 4.1.1.1
   H(+) + H(+) + pyruvate + Thiamine diphosphate <-> CO(2) + 2-Hydroxyethyl-ThPP  (intracellular)
   Genes: Halha_0243 or Halha_0244 or Halha_0051 or Halha_0052 or Halha_0053 or Halha_0054

7. R03270 (MNXR59470_i), EC 1.2.4.1
   H(+) + [Dihydrolipoyllysine-residue acetyltransferase] S-acetyldihydrolipoyllysine + Thiamine diphosphate <-> 2-Hydroxyethyl-ThPP + Enzyme N6-(lipoyl)lysine  (intracellular)
   Genes: Halha_0051 or Halha_0052 or Halha_0053 or Halha_0054

8. enzyme N6-(dihydrolipoyl)lysine:NAD+ oxidoreductase (MNXR60456_i), EC 1.8.1.4
   H(+) + NADH(2-) + Enzyme N6-(lipoyl)lysine <-> dihydrolipoylprotein + NAD(+)  (intracellular)
   Genes: Halha_0051 or Halha_0052 or Halha_0053 or Halha_0054

9. acetyl-CoA:enzyme N6-(dihydrolipoyl)lysine S-acetyltransferase (MNXR15075_i), EC 2.3.1.12
   dihydrolipoylprotein + acetyl-CoA(4-) <-> CoA + [Dihydrolipoyllysine-residue acetyltransferase] S-acetyldihydrolipoyllysine  (intracellular)
   Genes: Halha_0051 or Halha_0052 or Halha_0053 or Halha_0054

10. Pyruvate:carbon-dioxide ligase (ADP-forming) (MNXR4112_i), EC 6.4.1.1
   pyruvate + ATP + bicarbonate <-> H(+) + oxaloacetate + ADP + phosphate  (intracellular)
   Genes: Halha_0541

11. acetyl-CoA:oxaloacetate C-acetyltransferase (thioester-hydrolysing) (MNXR1298_i), EC 2.3.3.1, 2.3.3.3, 4.1.3.7
   H2O + acetyl-CoA(4-) + oxaloacetate <-> H(+) + CoA + citrate  (intracellular)
   Genes: Halha_2300

12. citrate hydro-lyase (cis-aconitate-forming) (MNXR443_i), EC 4.2.1.3, 4.2.1.4
   H2O + cis-aconitate(3-) <-> citrate  (intracellular)
   Genes: Halha_0315

13. acetyl-CoA:oxaloacetate C-acetyltransferase [(pro-S)-carboxymethyl-forming, ADP-phosphorylating] (MNXR389_i), EC 2.3.3.8, 4.1.3.6
   CoA + citrate + ATP <-> acetyl-CoA(4-) + oxaloacetate + ADP + phosphate  (intracellular)
   Genes: Halha_2300

14. Isocitrate:NADP+ oxidoreductase (MNXR35657_i), EC 1.1.1.42
   H(+) + oxalatosuccinate(3-) + NADPH <-> NADP(+) + isocitrate(3-)  (intracellular)
   Genes: Halha_2299